Phosphoglycerolipid metabolism in Phaeodactylum tricornutum CCAP 1055/1 (part 3 of 5)
Subsystem of Model_PtHT_1 (jdtibochab/sensitivityAnalysis), a genome-scale metabolic model of Phaeodactylum tricornutum CCAP 1055/1. It holds 628 reactions and 32 genes.

250. CDP-ethanolamine: diacylglycerol ethanolamine phosphotransferase (22:6(4Z,7Z,10Z,13Z,16Z,19Z)/16:0) (ETHAPT_DHA_PALM_c)
   CDPethanolamine + 1,2-Diacyl-sn-glycerol(22:6(4Z,7Z,10Z,13Z,16Z,19Z)/16:0) => H+ + CMP + Phosphatidylethanolamine(22:6(4Z,7Z,10Z,13Z,16Z,19Z)/16:0)  (cytosol)
   Genes: PHATRDRAFT_37086 or PHATRDRAFT_33864

251. 1-4,7,10,13,16,19-Docosahexaenoyl-sn-glycerol-3-phosphate O-acyltransferase (C16:1(9Z)) (CoA Substrate) (AGPATCOA_DHA_HDE_c)
   Hexadecenoyl-CoA (n-C16:1CoA) + 1-4,7,10,13,16,19-Docosahexaenoyl-sn-glycerol-3-phosphate => CoA + 1-4,7,10,13,16,19-docosahexaenoyl-2-9-hexadecenoyl-sn-glycerol-3-phosphate  (cytosol)
   Genes: PHATRDRAFT_42446 [Phatr3_EG02461] or PHATRDRAFT_54974

252. Phosphatidate phosphatase (22:6(4Z,7Z,10Z,13Z,16Z,19Z)/16:1(9Z)) (PAPA_DHA_HDE_c)
   H2O + 1-4,7,10,13,16,19-docosahexaenoyl-2-9-hexadecenoyl-sn-glycerol-3-phosphate => Phosphate + 1,2-Diacyl-sn-glycerol(22:6(4Z,7Z,10Z,13Z,16Z,19Z)/16:1(9Z))  (cytosol)
   Genes: PHATRDRAFT_43773 or PHATRDRAFT_39949 or PHATRDRAFT_40261

253. CDP-choline: diacylglycerol choline phosphotransferase (22:6(4Z,7Z,10Z,13Z,16Z,19Z)/16:1(9Z)) (CHOPT_DHA_HDE_c)
   CDPcholine + 1,2-Diacyl-sn-glycerol(22:6(4Z,7Z,10Z,13Z,16Z,19Z)/16:1(9Z)) => H+ + CMP + Phosphatidylcholine(22:6(4Z,7Z,10Z,13Z,16Z,19Z)/16:1(9Z))  (cytosol)
   Genes: PHATRDRAFT_37086 or PHATRDRAFT_33864

254. Diacylglycerol kinase(22:6(4Z,7Z,10Z,13Z,16Z,19Z)/16:1(9Z)) (DAGK_DHA_HDE_c)
   ATP + 1,2-Diacyl-sn-glycerol(22:6(4Z,7Z,10Z,13Z,16Z,19Z)/16:1(9Z)) => H+ + ADP + 1-4,7,10,13,16,19-docosahexaenoyl-2-9-hexadecenoyl-sn-glycerol-3-phosphate  (cytosol)
   Genes: PHATRDRAFT_14202

255. CDP-ethanolamine: diacylglycerol ethanolamine phosphotransferase (22:6(4Z,7Z,10Z,13Z,16Z,19Z)/16:1(9Z)) (ETHAPT_DHA_HDE_c)
   CDPethanolamine + 1,2-Diacyl-sn-glycerol(22:6(4Z,7Z,10Z,13Z,16Z,19Z)/16:1(9Z)) => H+ + CMP + Phosphatidylethanolamine(22:6(4Z,7Z,10Z,13Z,16Z,19Z)/16:1(9Z))  (cytosol)
   Genes: PHATRDRAFT_37086 or PHATRDRAFT_33864

256. 1-4,7,10,13,16,19-Docosahexaenoyl-sn-glycerol-3-phosphate O-acyltransferase (C18:0) (CoA Substrate) (AGPATCOA_DHA_STC_c)
   Octadecanoyl-coa + 1-4,7,10,13,16,19-Docosahexaenoyl-sn-glycerol-3-phosphate => CoA + 1-4,7,10,13,16,19-docosahexaenoyl-2-octadecanoyl-sn-glycerol-3-phosphate  (cytosol)
   Genes: PHATRDRAFT_42446 [Phatr3_EG02461] or PHATRDRAFT_54974

257. Phosphatidate phosphatase (22:6(4Z,7Z,10Z,13Z,16Z,19Z)/18:0) (PAPA_DHA_STC_c)
   H2O + 1-4,7,10,13,16,19-docosahexaenoyl-2-octadecanoyl-sn-glycerol-3-phosphate => Phosphate + 1,2-Diacyl-sn-glycerol(22:6(4Z,7Z,10Z,13Z,16Z,19Z)/18:0)  (cytosol)
   Genes: PHATRDRAFT_43773 or PHATRDRAFT_39949 or PHATRDRAFT_40261

258. CDP-choline: diacylglycerol choline phosphotransferase (22:6(4Z,7Z,10Z,13Z,16Z,19Z)/18:0) (CHOPT_DHA_STC_c)
   CDPcholine + 1,2-Diacyl-sn-glycerol(22:6(4Z,7Z,10Z,13Z,16Z,19Z)/18:0) => H+ + CMP + Phosphatidylcholine(22:6(4Z,7Z,10Z,13Z,16Z,19Z)/18:0)  (cytosol)
   Genes: PHATRDRAFT_37086 or PHATRDRAFT_33864

259. Diacylglycerol kinase(22:6(4Z,7Z,10Z,13Z,16Z,19Z)/18:0) (DAGK_DHA_STC_c)
   ATP + 1,2-Diacyl-sn-glycerol(22:6(4Z,7Z,10Z,13Z,16Z,19Z)/18:0) => H+ + ADP + 1-4,7,10,13,16,19-docosahexaenoyl-2-octadecanoyl-sn-glycerol-3-phosphate  (cytosol)
   Genes: PHATRDRAFT_14202

260. CDP-ethanolamine: diacylglycerol ethanolamine phosphotransferase (22:6(4Z,7Z,10Z,13Z,16Z,19Z)/18:0) (ETHAPT_DHA_STC_c)
   CDPethanolamine + 1,2-Diacyl-sn-glycerol(22:6(4Z,7Z,10Z,13Z,16Z,19Z)/18:0) => H+ + CMP + Phosphatidylethanolamine(22:6(4Z,7Z,10Z,13Z,16Z,19Z)/18:0)  (cytosol)
   Genes: PHATRDRAFT_37086 or PHATRDRAFT_33864

261. 1-4,7,10,13,16,19-Docosahexaenoyl-sn-glycerol-3-phosphate O-acyltransferase (C18:1(9Z)) (CoA Substrate) (AGPATCOA_DHA_OLE_c)
   Octadecenoyl-CoA (n-C18:1CoA) + 1-4,7,10,13,16,19-Docosahexaenoyl-sn-glycerol-3-phosphate => CoA + 1-4,7,10,13,16,19-docosahexaenoyl-2-9-octadecenoyl-sn-glycerol-3-phosphate  (cytosol)
   Genes: PHATRDRAFT_42446 [Phatr3_EG02461] or PHATRDRAFT_54974

262. Phosphatidate phosphatase (22:6(4Z,7Z,10Z,13Z,16Z,19Z)/18:1(9Z)) (PAPA_DHA_OLE_c)
   H2O + 1-4,7,10,13,16,19-docosahexaenoyl-2-9-octadecenoyl-sn-glycerol-3-phosphate => Phosphate + 1,2-Diacyl-sn-glycerol(22:6(4Z,7Z,10Z,13Z,16Z,19Z)/18:1(9Z))  (cytosol)
   Genes: PHATRDRAFT_43773 or PHATRDRAFT_39949 or PHATRDRAFT_40261

263. CDP-choline: diacylglycerol choline phosphotransferase (22:6(4Z,7Z,10Z,13Z,16Z,19Z)/18:1(9Z)) (CHOPT_DHA_OLE_c)
   CDPcholine + 1,2-Diacyl-sn-glycerol(22:6(4Z,7Z,10Z,13Z,16Z,19Z)/18:1(9Z)) => H+ + CMP + Phosphatidylcholine(22:6(4Z,7Z,10Z,13Z,16Z,19Z)/18:1(9Z))  (cytosol)
   Genes: PHATRDRAFT_37086 or PHATRDRAFT_33864

264. Diacylglycerol kinase(22:6(4Z,7Z,10Z,13Z,16Z,19Z)/18:1(9Z)) (DAGK_DHA_OLE_c)
   ATP + 1,2-Diacyl-sn-glycerol(22:6(4Z,7Z,10Z,13Z,16Z,19Z)/18:1(9Z)) => H+ + ADP + 1-4,7,10,13,16,19-docosahexaenoyl-2-9-octadecenoyl-sn-glycerol-3-phosphate  (cytosol)
   Genes: PHATRDRAFT_14202

265. CDP-ethanolamine: diacylglycerol ethanolamine phosphotransferase (22:6(4Z,7Z,10Z,13Z,16Z,19Z)/18:1(9Z)) (ETHAPT_DHA_OLE_c)
   CDPethanolamine + 1,2-Diacyl-sn-glycerol(22:6(4Z,7Z,10Z,13Z,16Z,19Z)/18:1(9Z)) => H+ + CMP + Phosphatidylethanolamine(22:6(4Z,7Z,10Z,13Z,16Z,19Z)/18:1(9Z))  (cytosol)
   Genes: PHATRDRAFT_37086 or PHATRDRAFT_33864

266. 1-4,7,10,13,16,19-Docosahexaenoyl-sn-glycerol-3-phosphate O-acyltransferase (C20:5(5Z,8Z,11Z,14Z,17Z)) (CoA Substrate) (AGPATCOA_DHA_EPA_c)
   Timnodonyl coenzyme A + 1-4,7,10,13,16,19-Docosahexaenoyl-sn-glycerol-3-phosphate => CoA + 1-4,7,10,13,16,19-docosahexaenoyl-2-5,8,11,14,17-eicosapentaenoyl-sn-glycerol-3-phosphate  (cytosol)
   Genes: PHATRDRAFT_42446 [Phatr3_EG02461] or PHATRDRAFT_54974

267. Phosphatidate phosphatase (22:6(4Z,7Z,10Z,13Z,16Z,19Z)/20:5(5Z,8Z,11Z,14Z,17Z)) (PAPA_DHA_EPA_c)
   H2O + 1-4,7,10,13,16,19-docosahexaenoyl-2-5,8,11,14,17-eicosapentaenoyl-sn-glycerol-3-phosphate => Phosphate + 1,2-Diacyl-sn-glycerol(22:6(4Z,7Z,10Z,13Z,16Z,19Z)/20:5(5Z,8Z,11Z,14Z,17Z))  (cytosol)
   Genes: PHATRDRAFT_43773 or PHATRDRAFT_39949 or PHATRDRAFT_40261

268. CDP-choline: diacylglycerol choline phosphotransferase (22:6(4Z,7Z,10Z,13Z,16Z,19Z)/20:5(5Z,8Z,11Z,14Z,17Z)) (CHOPT_DHA_EPA_c)
   CDPcholine + 1,2-Diacyl-sn-glycerol(22:6(4Z,7Z,10Z,13Z,16Z,19Z)/20:5(5Z,8Z,11Z,14Z,17Z)) => H+ + CMP + Phosphatidylcholine(22:6(4Z,7Z,10Z,13Z,16Z,19Z)/20:5(5Z,8Z,11Z,14Z,17Z))  (cytosol)
   Genes: PHATRDRAFT_37086 or PHATRDRAFT_33864

269. Diacylglycerol kinase(22:6(4Z,7Z,10Z,13Z,16Z,19Z)/20:5(5Z,8Z,11Z,14Z,17Z)) (DAGK_DHA_EPA_c)
   ATP + 1,2-Diacyl-sn-glycerol(22:6(4Z,7Z,10Z,13Z,16Z,19Z)/20:5(5Z,8Z,11Z,14Z,17Z)) => H+ + ADP + 1-4,7,10,13,16,19-docosahexaenoyl-2-5,8,11,14,17-eicosapentaenoyl-sn-glycerol-3-phosphate  (cytosol)
   Genes: PHATRDRAFT_14202

270. CDP-ethanolamine: diacylglycerol ethanolamine phosphotransferase (22:6(4Z,7Z,10Z,13Z,16Z,19Z)/20:5(5Z,8Z,11Z,14Z,17Z)) (ETHAPT_DHA_EPA_c)
   CDPethanolamine + 1,2-Diacyl-sn-glycerol(22:6(4Z,7Z,10Z,13Z,16Z,19Z)/20:5(5Z,8Z,11Z,14Z,17Z)) => H+ + CMP + Phosphatidylethanolamine(22:6(4Z,7Z,10Z,13Z,16Z,19Z)/20:5(5Z,8Z,11Z,14Z,17Z))  (cytosol)
   Genes: PHATRDRAFT_37086 or PHATRDRAFT_33864

271. 1-4,7,10,13,16,19-Docosahexaenoyl-sn-glycerol-3-phosphate O-acyltransferase (C22:6(4Z,7Z,10Z,13Z,16Z,19Z)) (CoA Substrate) (AGPATCOA_DHA_DHA_c)
   Cervonyl coenzyme A + 1-4,7,10,13,16,19-Docosahexaenoyl-sn-glycerol-3-phosphate => CoA + 1-4,7,10,13,16,19-docosahexaenoyl-2-4,7,10,13,16,19-docosahexaenoyl-sn-glycerol-3-phosphate  (cytosol)
   Genes: PHATRDRAFT_42446 [Phatr3_EG02461] or PHATRDRAFT_54974

272. Phosphatidate phosphatase (22:6(4Z,7Z,10Z,13Z,16Z,19Z)/22:6(4Z,7Z,10Z,13Z,16Z,19Z)) (PAPA_DHA_DHA_c)
   H2O + 1-4,7,10,13,16,19-docosahexaenoyl-2-4,7,10,13,16,19-docosahexaenoyl-sn-glycerol-3-phosphate => Phosphate + 1,2-Diacyl-sn-glycerol(22:6(4Z,7Z,10Z,13Z,16Z,19Z)/22:6(4Z,7Z,10Z,13Z,16Z,19Z))  (cytosol)
   Genes: PHATRDRAFT_43773 or PHATRDRAFT_39949 or PHATRDRAFT_40261

273. CDP-choline: diacylglycerol choline phosphotransferase (22:6(4Z,7Z,10Z,13Z,16Z,19Z)/22:6(4Z,7Z,10Z,13Z,16Z,19Z)) (CHOPT_DHA_DHA_c)
   CDPcholine + 1,2-Diacyl-sn-glycerol(22:6(4Z,7Z,10Z,13Z,16Z,19Z)/22:6(4Z,7Z,10Z,13Z,16Z,19Z)) => H+ + CMP + Phosphatidylcholine(22:6(4Z,7Z,10Z,13Z,16Z,19Z)/22:6(4Z,7Z,10Z,13Z,16Z,19Z))  (cytosol)
   Genes: PHATRDRAFT_37086 or PHATRDRAFT_33864

274. Diacylglycerol kinase(22:6(4Z,7Z,10Z,13Z,16Z,19Z)/22:6(4Z,7Z,10Z,13Z,16Z,19Z)) (DAGK_DHA_DHA_c)
   ATP + 1,2-Diacyl-sn-glycerol(22:6(4Z,7Z,10Z,13Z,16Z,19Z)/22:6(4Z,7Z,10Z,13Z,16Z,19Z)) => H+ + ADP + 1-4,7,10,13,16,19-docosahexaenoyl-2-4,7,10,13,16,19-docosahexaenoyl-sn-glycerol-3-phosphate  (cytosol)
   Genes: PHATRDRAFT_14202

275. CDP-ethanolamine: diacylglycerol ethanolamine phosphotransferase (22:6(4Z,7Z,10Z,13Z,16Z,19Z)/22:6(4Z,7Z,10Z,13Z,16Z,19Z)) (ETHAPT_DHA_DHA_c)
   CDPethanolamine + 1,2-Diacyl-sn-glycerol(22:6(4Z,7Z,10Z,13Z,16Z,19Z)/22:6(4Z,7Z,10Z,13Z,16Z,19Z)) => H+ + CMP + Phosphatidylethanolamine(22:6(4Z,7Z,10Z,13Z,16Z,19Z)/22:6(4Z,7Z,10Z,13Z,16Z,19Z))  (cytosol)
   Genes: PHATRDRAFT_37086 or PHATRDRAFT_33864

276. Glycerol-3-phosphate: acyl-coa acyltransferase C18:2(9Z,12Z) (G3PAT182_9_12_c)
   Glycerol 3-phosphate + Linoleic coenzyme A => CoA + 1-octadec-9-12-dienoyl-sn-glycerol 3-phosphate  (cytosol)
   Genes: GPT1 [PHATRDRAFT_54709]

277. 1-(9Z,12Z)-octadecadienoyl-sn-glycerol-3-phosphate O-acyltransferase (18:2(9Z,12Z)) (CoA Substrate) (AGPATCOA_LNA_LNA_c)
   Linoleic coenzyme A + 1-octadec-9-12-dienoyl-sn-glycerol 3-phosphate => CoA + 1,2-dioctadec-9-12-dienoyl-sn-glycerol 3-phosphate  (cytosol)
   Genes: PHATRDRAFT_42446 [Phatr3_EG02461] or PHATRDRAFT_54974

278. Phosphatidate phosphatase (n-C18 2) (PAPA182_9_12)
   H2O + 1,2-dioctadec-9-12-dienoyl-sn-glycerol 3-phosphate => Phosphate + 1,2-Diacyl-sn-glycerol (dioctadec-9-12-dienoyl, n-C18 2)  (cytosol)
   Genes: PHATRDRAFT_43773 or PHATRDRAFT_39949 or PHATRDRAFT_40261

279. Diacylglycerol kinase(18:2(9Z,12Z)/18:2(9Z,12Z)) (DAGK_LNA_LNA_c)
   ATP + 1,2-Diacyl-sn-glycerol (dioctadec-9-12-dienoyl, n-C18 2) => H+ + ADP + 1,2-dioctadec-9-12-dienoyl-sn-glycerol 3-phosphate  (cytosol)
   Genes: PHATRDRAFT_14202

280. CDP-diacylglycerol synthase(18:2(9Z,12Z)/18:2(9Z,12Z)) (CDPDAGS_LNA_LNA_c)
   H+ + CTP + 1,2-dioctadec-9-12-dienoyl-sn-glycerol 3-phosphate => Diphosphate + CDP-1,2-diacyl-sn-glycerol(18:2(9Z,12Z)/18:2(9Z,12Z))  (cytosol)
   Genes: PHATRDRAFT_draft559 or PHATRDRAFT_47250

281. CDP-diacylglycerol: myo-inositol 3-phosphatidyl transferase (18:2(9Z,12Z)/18:2(9Z,12Z)) (CDIPT_LNA_LNA_c)
   Myo-Inositol + CDP-1,2-diacyl-sn-glycerol(18:2(9Z,12Z)/18:2(9Z,12Z)) => H+ + CMP + Phosphatidylinositol(18:2(9Z,12Z)/18:2(9Z,12Z))  (cytosol)
   Genes: PHATRDRAFT_43010

282. CDP-ethanolamine: diacylglycerol ethanolamine phosphotransferase (18:2(9Z,12Z)/18:2(9Z,12Z)) (ETHAPT_LNA_LNA_c)
   CDPethanolamine + 1,2-Diacyl-sn-glycerol (dioctadec-9-12-dienoyl, n-C18 2) => H+ + CMP + Phosphatidylethanolamine(18:2(9Z,12Z)/18:2(9Z,12Z))  (cytosol)
   Genes: PHATRDRAFT_37086 or PHATRDRAFT_33864

283. CDP-choline: diacylglycerol choline phosphotransferase (18:2(9Z,12Z)/18:2(9Z,12Z)) (CHOPT_LNA_LNA_c)
   CDPcholine + 1,2-Diacyl-sn-glycerol (dioctadec-9-12-dienoyl, n-C18 2) => H+ + CMP + Phosphatidylcholine(18:2(9Z,12Z)/18:2(9Z,12Z))  (cytosol)
   Genes: PHATRDRAFT_37086 or PHATRDRAFT_33864

284. Glycerol-3-phosphate dehydrogenase (NAD) (G3PD1), EC 1.1.1.8, 1.1.1.94
   H+ + NADH + Dihydroxyacetone phosphate <=> NAD+ + Glycerol 3-phosphate  (chloroplast)
   Genes: PHATRDRAFT_bd1880 [Phatr3_EG02363] or PHATRDRAFT_8975

285. Phosphatidylglycerol phosphate synthetase (16:1(9Z)/16:0) chloroplast (PGPS_HDE_PALM_h)
   Glycerol 3-phosphate + CDP-1,2-diacyl-sn-glycerol(16:1(9Z)/16:0) => H+ + CMP + Phosphatidylglycerophosphate(16:1(9Z)/16:0)  (chloroplast)
   Genes: PHATRDRAFT_8663

286. Phosphatidylglycerol phosphate phosphatase (16:1(9Z)/16:0) chloroplast (PGPP_HDE_PALM_h)
   H2O + Phosphatidylglycerophosphate(16:1(9Z)/16:0) => Phosphate + Phosphatidylglycerol(16:1(9Z)/16:0)  (chloroplast)

287. Phosphatidylglycerol sn-2 palmitoyl delta 3 desaturase (16:1(9Z)/16:1(3E)) chloroplast (PGD3TDS_HDE_HDE3T_h)
   2 H+ + O2 + 2 Reduced ferredoxin + Phosphatidylglycerol(16:1(9Z)/16:0) => 2 H2O + 2 Oxidized ferredoxin + Phosphatidylglycerol(16:1(9Z)/16:1(3E))  (chloroplast)
   Genes: PHATRDRAFT_5271

288. Phosphatidylglycerol phosphate synthetase (18:1(9Z)/16:0) chloroplast (PGPS_OLE_PALM_h)
   Glycerol 3-phosphate + CDP-1-(11Z)-octadecenoyl,2-hexadecanoyl-sn-glycerol => H+ + CMP + Phosphatidylglycerophosphate (1-(9Z)-octadecenoyl,2-hexadecanoyl, 18:1(9Z)/16:0)  (chloroplast)
   Genes: PHATRDRAFT_8663

289. Phosphatidylglycerol phosphate phosphatase (18:1(9Z)/16:0) chloroplast (PGPP_OLE_PALM_h)
   H2O + Phosphatidylglycerophosphate (1-(9Z)-octadecenoyl,2-hexadecanoyl, 18:1(9Z)/16:0) => Phosphate + Phosphatidylglycerol (1-(9Z)-octadecenoyl,2-hexadecanoyl, 18:1(9Z)/16:0)  (chloroplast)

290. Phosphatidylglycerol sn-2 palmitoyl delta 3 desaturase (18:1(9Z)/16:1(3E)) chloroplast (PGD3TDS_OLE_HDE3T_h)
   2 H+ + O2 + 2 Reduced ferredoxin + Phosphatidylglycerol (1-(9Z)-octadecenoyl,2-hexadecanoyl, 18:1(9Z)/16:0) => 2 H2O + 2 Oxidized ferredoxin + Phosphatidylglycerol (1-(9Z)-octadecenoyl,2-(3E)-hexadecenoyl, 18:1(9Z)/16:1(3E))  (chloroplast)
   Genes: PHATRDRAFT_5271

291. Phosphatidylglycerol phosphate synthetase (20:5(5Z,8Z,11Z,14Z,17Z)/16:0) chloroplast (PGPS_EPA_PALM_h)
   Glycerol 3-phosphate + CDP-1,2-diacyl-sn-glycerol(20:5(5Z,8Z,11Z,14Z,17Z)/16:0) => H+ + CMP + Phosphatidylglycerophosphate(20:5(5Z,8Z,11Z,14Z,17Z)/16:0)  (chloroplast)
   Genes: PHATRDRAFT_8663

292. Phosphatidylglycerol phosphate phosphatase (20:5(5Z,8Z,11Z,14Z,17Z)/16:0) chloroplast (PGPP_EPA_PALM_h)
   H2O + Phosphatidylglycerophosphate(20:5(5Z,8Z,11Z,14Z,17Z)/16:0) => Phosphate + Phosphatidylglycerol(20:5(5Z,8Z,11Z,14Z,17Z)/16:0)  (chloroplast)

293. Phosphatidylglycerol sn-2 palmitoyl delta 3 desaturase (20:5(5Z,8Z,11Z,14Z,17Z)/16:1(3E)) chloroplast (PGD3TDS_EPA_HDE3T_h)
   2 H+ + O2 + 2 Reduced ferredoxin + Phosphatidylglycerol(20:5(5Z,8Z,11Z,14Z,17Z)/16:0) => 2 H2O + 2 Oxidized ferredoxin + Phosphatidylglycerol(20:5(5Z,8Z,11Z,14Z,17Z)/16:1(3E))  (chloroplast)
   Genes: PHATRDRAFT_5271

294. UDP-sulfoquinovose synthase (UDPSQS_h), EC 3.13.1.1
   H+ + UDPglucose + Sulfite => H2O + UDP-6-sulfoquinovose  (chloroplast)
   Genes: PHATRDRAFT_21201

295. Choline kinase (CHOLK_m), EC 2.7.1.32
   ATP + Choline => H+ + ADP + Choline phosphate  (mitochondrion)
   Genes: PHATRDRAFT_46453

296. 2-lysophosphatidylcholine O-acyl transferase (14:0/14:0) (LPCAT_MYRS_MYRS_sn2_c)
   Tetradecanoyl-CoA (n-C14:0CoA) + 1-14:0-2-lysophosphatidylcholine => CoA + Phosphatidylcholine(14:0/14:0)  (cytosol)
   Genes: PHATRDRAFT_20460

297. 2-lysophosphatidylcholine O-acyl transferase (14:0/16:0) (LPCAT_MYRS_PALM_sn2_c)
   Palmitoyl-CoA (n-C16:0CoA) + 1-14:0-2-lysophosphatidylcholine => CoA + Phosphatidylcholine(14:0/16:0)  (cytosol)
   Genes: PHATRDRAFT_20460

298. 2-lysophosphatidylcholine O-acyl transferase (14:0/16:1(9Z)) (LPCAT_MYRS_HDE_sn2_c)
   Hexadecenoyl-CoA (n-C16:1CoA) + 1-14:0-2-lysophosphatidylcholine => CoA + Phosphatidylcholine(14:0/16:1(9Z))  (cytosol)
   Genes: PHATRDRAFT_20460

299. 2-lysophosphatidylcholine O-acyl transferase (14:0/18:0) (LPCAT_MYRS_STC_sn2_c)
   Octadecanoyl-coa + 1-14:0-2-lysophosphatidylcholine => CoA + Phosphatidylcholine(14:0/18:0)  (cytosol)
   Genes: PHATRDRAFT_20460

300. 2-lysophosphatidylcholine O-acyl transferase (14:0/18:1(9Z)) (LPCAT_MYRS_OLE_sn2_c)
   Octadecenoyl-CoA (n-C18:1CoA) + 1-14:0-2-lysophosphatidylcholine => CoA + Phosphatidylcholine(14:0/18:1(9Z))  (cytosol)
   Genes: PHATRDRAFT_20460

301. 2-lysophosphatidylcholine O-acyl transferase (14:0/18:2(9Z,12Z)) (LPCAT_MYRS_LNA_sn2_c)
   Linoleic coenzyme A + 1-14:0-2-lysophosphatidylcholine => CoA + Phosphatidylcholine(14:0/18:2(9Z,12Z))  (cytosol)
   Genes: PHATRDRAFT_20460

302. 2-lysophosphatidylcholine O-acyl transferase (14:0/18:3(9Z,12Z,15Z)) (LPCAT_MYRS_ALNA_sn2_c)
   Alpha-Linolenoyl-CoA + 1-14:0-2-lysophosphatidylcholine => CoA + Phosphatidylcholine(14:0/18:3(9Z,12Z,15Z))  (cytosol)
   Genes: PHATRDRAFT_20460

303. 2-lysophosphatidylcholine O-acyl transferase (14:0/18:3(6Z,9Z,12Z)) (LPCAT_MYRS_GLNA_sn2_c)
   Gamma-linolenoyl-CoA + 1-14:0-2-lysophosphatidylcholine => CoA + Phosphatidylcholine(14:0/18:3(6Z,9Z,12Z))  (cytosol)
   Genes: PHATRDRAFT_20460

304. 2-lysophosphatidylcholine O-acyl transferase (14:0/20:5(5Z,8Z,11Z,14Z,17Z)) (LPCAT_MYRS_EPA_sn2_c)
   Timnodonyl coenzyme A + 1-14:0-2-lysophosphatidylcholine => CoA + Phosphatidylcholine(14:0/20:5(5Z,8Z,11Z,14Z,17Z))  (cytosol)
   Genes: PHATRDRAFT_20460

305. 2-lysophosphatidylcholine O-acyl transferase (14:0/22:6(4Z,7Z,10Z,13Z,16Z,19Z)) (LPCAT_MYRS_DHA_sn2_c)
   Cervonyl coenzyme A + 1-14:0-2-lysophosphatidylcholine => CoA + Phosphatidylcholine(14:0/22:6(4Z,7Z,10Z,13Z,16Z,19Z))  (cytosol)
   Genes: PHATRDRAFT_20460

306. 2-lysophosphatidylcholine O-acyl transferase (14:0/20:4(5Z,8Z,11Z,14Z)) (LPCAT_MYRS_ARA_sn2_c)
   1-14:0-2-lysophosphatidylcholine + C20:4-CoA => CoA + Phosphatidylcholine(14:0/20:4(5Z,8Z,11Z,14Z))  (cytosol)
   Genes: PHATRDRAFT_20460

307. 2-lysophosphatidylcholine O-acyl transferase (16:0/14:0) (LPCAT_PALM_MYRS_sn2_c)
   Tetradecanoyl-CoA (n-C14:0CoA) + 1-16:0-2-lysophosphatidylcholine => CoA + Phosphatidylcholine(16:0/14:0)  (cytosol)
   Genes: PHATRDRAFT_20460

308. 2-lysophosphatidylcholine O-acyl transferase (16:0/16:0) (LPCAT_PALM_PALM_sn2_c)
   Palmitoyl-CoA (n-C16:0CoA) + 1-16:0-2-lysophosphatidylcholine => CoA + Phosphatidylcholine(16:0/16:0)  (cytosol)
   Genes: PHATRDRAFT_20460

309. 2-lysophosphatidylcholine O-acyl transferase (16:0/16:1(9Z)) (LPCAT_PALM_HDE_sn2_c)
   Hexadecenoyl-CoA (n-C16:1CoA) + 1-16:0-2-lysophosphatidylcholine => CoA + Phosphatidylcholine(16:0/16:1(9Z))  (cytosol)
   Genes: PHATRDRAFT_20460

310. 2-lysophosphatidylcholine O-acyl transferase (16:0/18:0) (LPCAT_PALM_STC_sn2_c)
   Octadecanoyl-coa + 1-16:0-2-lysophosphatidylcholine => CoA + Phosphatidylcholine(16:0/18:0)  (cytosol)
   Genes: PHATRDRAFT_20460

311. 2-lysophosphatidylcholine O-acyl transferase (16:0/18:1(9Z)) (LPCAT_PALM_OLE_sn2_c)
   Octadecenoyl-CoA (n-C18:1CoA) + 1-16:0-2-lysophosphatidylcholine => CoA + Phosphatidylcholine(16:0/18:1(9Z))  (cytosol)
   Genes: PHATRDRAFT_20460

312. 2-lysophosphatidylcholine O-acyl transferase (16:0/18:2(9Z,12Z)) (LPCAT_PALM_LNA_sn2_c)
   Linoleic coenzyme A + 1-16:0-2-lysophosphatidylcholine => CoA + Phosphatidylcholine(16:0/18:2(9Z,12Z))  (cytosol)
   Genes: PHATRDRAFT_20460

313. 2-lysophosphatidylcholine O-acyl transferase (16:0/18:3(9Z,12Z,15Z)) (LPCAT_PALM_ALNA_sn2_c)
   Alpha-Linolenoyl-CoA + 1-16:0-2-lysophosphatidylcholine => CoA + Phosphatidylcholine(16:0/18:3(9Z,12Z,15Z))  (cytosol)
   Genes: PHATRDRAFT_20460

314. 2-lysophosphatidylcholine O-acyl transferase (16:0/18:3(6Z,9Z,12Z)) (LPCAT_PALM_GLNA_sn2_c)
   Gamma-linolenoyl-CoA + 1-16:0-2-lysophosphatidylcholine => CoA + Phosphatidylcholine(16:0/18:3(6Z,9Z,12Z))  (cytosol)
   Genes: PHATRDRAFT_20460

315. 2-lysophosphatidylcholine O-acyl transferase (16:0/20:5(5Z,8Z,11Z,14Z,17Z)) (LPCAT_PALM_EPA_sn2_c)
   Timnodonyl coenzyme A + 1-16:0-2-lysophosphatidylcholine => CoA + Phosphatidylcholine(16:0/20:5(5Z,8Z,11Z,14Z,17Z))  (cytosol)
   Genes: PHATRDRAFT_20460

316. 2-lysophosphatidylcholine O-acyl transferase (16:0/22:6(4Z,7Z,10Z,13Z,16Z,19Z)) (LPCAT_PALM_DHA_sn2_c)
   Cervonyl coenzyme A + 1-16:0-2-lysophosphatidylcholine => CoA + Phosphatidylcholine(16:0/22:6(4Z,7Z,10Z,13Z,16Z,19Z))  (cytosol)
   Genes: PHATRDRAFT_20460

317. 2-lysophosphatidylcholine O-acyl transferase (16:0/20:4(5Z,8Z,11Z,14Z)) (LPCAT_PALM_ARA_sn2_c)
   1-16:0-2-lysophosphatidylcholine + C20:4-CoA => CoA + Phosphatidylcholine(16:0/20:4(5Z,8Z,11Z,14Z))  (cytosol)
   Genes: PHATRDRAFT_20460

318. 2-lysophosphatidylcholine O-acyl transferase (16:1(9Z)/14:0) (LPCAT_HDE_MYRS_sn2_c)
   Tetradecanoyl-CoA (n-C14:0CoA) + 1-16:1(9Z)-2-lysophosphatidylcholine => CoA + Phosphatidylcholine(16:1(9Z)/14:0)  (cytosol)
   Genes: PHATRDRAFT_20460

319. 2-lysophosphatidylcholine O-acyl transferase (16:1(9Z)/16:0) (LPCAT_HDE_PALM_sn2_c)
   Palmitoyl-CoA (n-C16:0CoA) + 1-16:1(9Z)-2-lysophosphatidylcholine => CoA + Phosphatidylcholine(16:1(9Z)/16:0)  (cytosol)
   Genes: PHATRDRAFT_20460

320. 2-lysophosphatidylcholine O-acyl transferase (16:1(9Z)/16:1(9Z)) (LPCAT_HDE_HDE_sn2_c)
   Hexadecenoyl-CoA (n-C16:1CoA) + 1-16:1(9Z)-2-lysophosphatidylcholine => CoA + Phosphatidylcholine(16:1(9Z)/16:1(9Z))  (cytosol)
   Genes: PHATRDRAFT_20460

321. 2-lysophosphatidylcholine O-acyl transferase (16:1(9Z)/18:0) (LPCAT_HDE_STC_sn2_c)
   Octadecanoyl-coa + 1-16:1(9Z)-2-lysophosphatidylcholine => CoA + Phosphatidylcholine(16:1(9Z)/18:0)  (cytosol)
   Genes: PHATRDRAFT_20460

322. 2-lysophosphatidylcholine O-acyl transferase (16:1(9Z)/18:1(9Z)) (LPCAT_HDE_OLE_sn2_c)
   Octadecenoyl-CoA (n-C18:1CoA) + 1-16:1(9Z)-2-lysophosphatidylcholine => CoA + Phosphatidylcholine(16:1(9Z)/18:1(9Z))  (cytosol)
   Genes: PHATRDRAFT_20460

323. 2-lysophosphatidylcholine O-acyl transferase (16:1(9Z)/18:2(9Z,12Z)) (LPCAT_HDE_LNA_sn2_c)
   Linoleic coenzyme A + 1-16:1(9Z)-2-lysophosphatidylcholine => CoA + Phosphatidylcholine(16:1(9Z)/18:2(9Z,12Z))  (cytosol)
   Genes: PHATRDRAFT_20460

324. 2-lysophosphatidylcholine O-acyl transferase (16:1(9Z)/18:3(9Z,12Z,15Z)) (LPCAT_HDE_ALNA_sn2_c)
   Alpha-Linolenoyl-CoA + 1-16:1(9Z)-2-lysophosphatidylcholine => CoA + Phosphatidylcholine(16:1(9Z)/18:3(9Z,12Z,15Z))  (cytosol)
   Genes: PHATRDRAFT_20460

325. 2-lysophosphatidylcholine O-acyl transferase (16:1(9Z)/18:3(6Z,9Z,12Z)) (LPCAT_HDE_GLNA_sn2_c)
   Gamma-linolenoyl-CoA + 1-16:1(9Z)-2-lysophosphatidylcholine => CoA + Phosphatidylcholine(16:1(9Z)/18:3(6Z,9Z,12Z))  (cytosol)
   Genes: PHATRDRAFT_20460

326. 2-lysophosphatidylcholine O-acyl transferase (16:1(9Z)/20:5(5Z,8Z,11Z,14Z,17Z)) (LPCAT_HDE_EPA_sn2_c)
   Timnodonyl coenzyme A + 1-16:1(9Z)-2-lysophosphatidylcholine => CoA + Phosphatidylcholine(16:1(9Z)/20:5(5Z,8Z,11Z,14Z,17Z))  (cytosol)
   Genes: PHATRDRAFT_20460

327. 2-lysophosphatidylcholine O-acyl transferase (16:1(9Z)/22:6(4Z,7Z,10Z,13Z,16Z,19Z)) (LPCAT_HDE_DHA_sn2_c)
   Cervonyl coenzyme A + 1-16:1(9Z)-2-lysophosphatidylcholine => CoA + Phosphatidylcholine(16:1(9Z)/22:6(4Z,7Z,10Z,13Z,16Z,19Z))  (cytosol)
   Genes: PHATRDRAFT_20460

328. 2-lysophosphatidylcholine O-acyl transferase (16:1(9Z)/20:4(5Z,8Z,11Z,14Z)) (LPCAT_HDE_ARA_sn2_c)
   1-16:1(9Z)-2-lysophosphatidylcholine + C20:4-CoA => CoA + Phosphatidylcholine(16:1(9Z)/20:4(5Z,8Z,11Z,14Z))  (cytosol)
   Genes: PHATRDRAFT_20460

329. 2-lysophosphatidylcholine O-acyl transferase (18:0/14:0) (LPCAT_STC_MYRS_sn2_c)
   Tetradecanoyl-CoA (n-C14:0CoA) + 1-18:0-2-lysophosphatidylcholine => CoA + Phosphatidylcholine(18:0/14:0)  (cytosol)
   Genes: PHATRDRAFT_20460

330. 2-lysophosphatidylcholine O-acyl transferase (18:0/16:0) (LPCAT_STC_PALM_sn2_c)
   Palmitoyl-CoA (n-C16:0CoA) + 1-18:0-2-lysophosphatidylcholine => CoA + Phosphatidylcholine(18:0/16:0)  (cytosol)
   Genes: PHATRDRAFT_20460

331. 2-lysophosphatidylcholine O-acyl transferase (18:0/16:1(9Z)) (LPCAT_STC_HDE_sn2_c)
   Hexadecenoyl-CoA (n-C16:1CoA) + 1-18:0-2-lysophosphatidylcholine => CoA + Phosphatidylcholine(18:0/16:1(9Z))  (cytosol)
   Genes: PHATRDRAFT_20460

332. 2-lysophosphatidylcholine O-acyl transferase (18:0/18:0) (LPCAT_STC_STC_sn2_c)
   Octadecanoyl-coa + 1-18:0-2-lysophosphatidylcholine => CoA + Phosphatidylcholine(18:0/18:0)  (cytosol)
   Genes: PHATRDRAFT_20460

333. 2-lysophosphatidylcholine O-acyl transferase (18:0/18:1(9Z)) (LPCAT_STC_OLE_sn2_c)
   Octadecenoyl-CoA (n-C18:1CoA) + 1-18:0-2-lysophosphatidylcholine => CoA + Phosphatidylcholine(18:0/18:1(9Z))  (cytosol)
   Genes: PHATRDRAFT_20460

334. 2-lysophosphatidylcholine O-acyl transferase (18:0/18:2(9Z,12Z)) (LPCAT_STC_LNA_sn2_c)
   Linoleic coenzyme A + 1-18:0-2-lysophosphatidylcholine => CoA + Phosphatidylcholine(18:0/18:2(9Z,12Z))  (cytosol)
   Genes: PHATRDRAFT_20460

335. 2-lysophosphatidylcholine O-acyl transferase (18:0/18:3(9Z,12Z,15Z)) (LPCAT_STC_ALNA_sn2_c)
   Alpha-Linolenoyl-CoA + 1-18:0-2-lysophosphatidylcholine => CoA + Phosphatidylcholine(18:0/18:3(9Z,12Z,15Z))  (cytosol)
   Genes: PHATRDRAFT_20460

336. 2-lysophosphatidylcholine O-acyl transferase (18:0/18:3(6Z,9Z,12Z)) (LPCAT_STC_GLNA_sn2_c)
   Gamma-linolenoyl-CoA + 1-18:0-2-lysophosphatidylcholine => CoA + Phosphatidylcholine(18:0/18:3(6Z,9Z,12Z))  (cytosol)
   Genes: PHATRDRAFT_20460

337. 2-lysophosphatidylcholine O-acyl transferase (18:0/20:5(5Z,8Z,11Z,14Z,17Z)) (LPCAT_STC_EPA_sn2_c)
   Timnodonyl coenzyme A + 1-18:0-2-lysophosphatidylcholine => CoA + Phosphatidylcholine(18:0/20:5(5Z,8Z,11Z,14Z,17Z))  (cytosol)
   Genes: PHATRDRAFT_20460

338. 2-lysophosphatidylcholine O-acyl transferase (18:0/22:6(4Z,7Z,10Z,13Z,16Z,19Z)) (LPCAT_STC_DHA_sn2_c)
   Cervonyl coenzyme A + 1-18:0-2-lysophosphatidylcholine => CoA + Phosphatidylcholine(18:0/22:6(4Z,7Z,10Z,13Z,16Z,19Z))  (cytosol)
   Genes: PHATRDRAFT_20460

339. 2-lysophosphatidylcholine O-acyl transferase (18:0/20:4(5Z,8Z,11Z,14Z)) (LPCAT_STC_ARA_sn2_c)
   1-18:0-2-lysophosphatidylcholine + C20:4-CoA => CoA + Phosphatidylcholine(18:0/20:4(5Z,8Z,11Z,14Z))  (cytosol)
   Genes: PHATRDRAFT_20460

340. 2-lysophosphatidylcholine O-acyl transferase (18:2(9Z,12Z)/14:0) (LPCAT_LNA_MYRS_sn2_c)
   Tetradecanoyl-CoA (n-C14:0CoA) + 1-18:2(9Z,12Z)-2-lysophosphatidylcholine => CoA + Phosphatidylcholine(18:2(9Z,12Z)/14:0)  (cytosol)
   Genes: PHATRDRAFT_20460

341. 2-lysophosphatidylcholine O-acyl transferase (18:2(9Z,12Z)/16:0) (LPCAT_LNA_PALM_sn2_c)
   Palmitoyl-CoA (n-C16:0CoA) + 1-18:2(9Z,12Z)-2-lysophosphatidylcholine => CoA + Phosphatidylcholine(18:2(9Z,12Z)/16:0)  (cytosol)
   Genes: PHATRDRAFT_20460

342. 2-lysophosphatidylcholine O-acyl transferase (18:2(9Z,12Z)/16:1(9Z)) (LPCAT_LNA_HDE_sn2_c)
   Hexadecenoyl-CoA (n-C16:1CoA) + 1-18:2(9Z,12Z)-2-lysophosphatidylcholine => CoA + Phosphatidylcholine(18:2(9Z,12Z)/16:1(9Z))  (cytosol)
   Genes: PHATRDRAFT_20460

343. 2-lysophosphatidylcholine O-acyl transferase (18:2(9Z,12Z)/18:0) (LPCAT_LNA_STC_sn2_c)
   Octadecanoyl-coa + 1-18:2(9Z,12Z)-2-lysophosphatidylcholine => CoA + Phosphatidylcholine(18:2(9Z,12Z)/18:0)  (cytosol)
   Genes: PHATRDRAFT_20460

344. 2-lysophosphatidylcholine O-acyl transferase (18:2(9Z,12Z)/18:1(9Z)) (LPCAT_LNA_OLE_sn2_c)
   Octadecenoyl-CoA (n-C18:1CoA) + 1-18:2(9Z,12Z)-2-lysophosphatidylcholine => CoA + Phosphatidylcholine(18:2(9Z,12Z)/18:1(9Z))  (cytosol)
   Genes: PHATRDRAFT_20460

345. 2-lysophosphatidylcholine O-acyl transferase (18:2(9Z,12Z)/18:2(9Z,12Z)) (LPCAT_LNA_LNA_sn2_c)
   Linoleic coenzyme A + 1-18:2(9Z,12Z)-2-lysophosphatidylcholine => CoA + Phosphatidylcholine(18:2(9Z,12Z)/18:2(9Z,12Z))  (cytosol)
   Genes: PHATRDRAFT_20460

346. 2-lysophosphatidylcholine O-acyl transferase (18:2(9Z,12Z)/18:3(9Z,12Z,15Z)) (LPCAT_LNA_ALNA_sn2_c)
   Alpha-Linolenoyl-CoA + 1-18:2(9Z,12Z)-2-lysophosphatidylcholine => CoA + Phosphatidylcholine(18:2(9Z,12Z)/18:3(9Z,12Z,15Z))  (cytosol)
   Genes: PHATRDRAFT_20460

347. 2-lysophosphatidylcholine O-acyl transferase (18:2(9Z,12Z)/18:3(6Z,9Z,12Z)) (LPCAT_LNA_GLNA_sn2_c)
   Gamma-linolenoyl-CoA + 1-18:2(9Z,12Z)-2-lysophosphatidylcholine => CoA + Phosphatidylcholine(18:2(9Z,12Z)/18:3(6Z,9Z,12Z))  (cytosol)
   Genes: PHATRDRAFT_20460

348. 2-lysophosphatidylcholine O-acyl transferase (18:2(9Z,12Z)/20:5(5Z,8Z,11Z,14Z,17Z)) (LPCAT_LNA_EPA_sn2_c)
   Timnodonyl coenzyme A + 1-18:2(9Z,12Z)-2-lysophosphatidylcholine => CoA + Phosphatidylcholine(18:2(9Z,12Z)/20:5(5Z,8Z,11Z,14Z,17Z))  (cytosol)
   Genes: PHATRDRAFT_20460

349. 2-lysophosphatidylcholine O-acyl transferase (18:2(9Z,12Z)/22:6(4Z,7Z,10Z,13Z,16Z,19Z)) (LPCAT_LNA_DHA_sn2_c)
   Cervonyl coenzyme A + 1-18:2(9Z,12Z)-2-lysophosphatidylcholine => CoA + Phosphatidylcholine(18:2(9Z,12Z)/22:6(4Z,7Z,10Z,13Z,16Z,19Z))  (cytosol)
   Genes: PHATRDRAFT_20460

350. 2-lysophosphatidylcholine O-acyl transferase (18:2(9Z,12Z)/20:4(5Z,8Z,11Z,14Z)) (LPCAT_LNA_ARA_sn2_c)
   1-18:2(9Z,12Z)-2-lysophosphatidylcholine + C20:4-CoA => CoA + Phosphatidylcholine(18:2(9Z,12Z)/20:4(5Z,8Z,11Z,14Z))  (cytosol)
   Genes: PHATRDRAFT_20460

351. 2-lysophosphatidylcholine O-acyl transferase (18:1(9Z)/14:0) (LPCAT_OLE_MYRS_sn2_c)
   Tetradecanoyl-CoA (n-C14:0CoA) + 1-18:1(9Z)-2-lysophosphatidylcholine => CoA + Phosphatidylcholine(18:1(9Z)/14:0)  (cytosol)
   Genes: PHATRDRAFT_20460

352. 2-lysophosphatidylcholine O-acyl transferase (18:1(9Z)/16:0) (LPCAT_OLE_PALM_sn2_c)
   Palmitoyl-CoA (n-C16:0CoA) + 1-18:1(9Z)-2-lysophosphatidylcholine => CoA + Phosphatidylcholine(18:1(9Z)/16:0)  (cytosol)
   Genes: PHATRDRAFT_20460

353. 2-lysophosphatidylcholine O-acyl transferase (18:1(9Z)/16:1(9Z)) (LPCAT_OLE_HDE_sn2_c)
   Hexadecenoyl-CoA (n-C16:1CoA) + 1-18:1(9Z)-2-lysophosphatidylcholine => CoA + Phosphatidylcholine(18:1(9Z)/16:1(9Z))  (cytosol)
   Genes: PHATRDRAFT_20460

354. 2-lysophosphatidylcholine O-acyl transferase (18:1(9Z)/18:0) (LPCAT_OLE_STC_sn2_c)
   Octadecanoyl-coa + 1-18:1(9Z)-2-lysophosphatidylcholine => CoA + Phosphatidylcholine(18:1(9Z)/18:0)  (cytosol)
   Genes: PHATRDRAFT_20460

355. 2-lysophosphatidylcholine O-acyl transferase (18:1(9Z)/18:1(9Z)) (LPCAT_OLE_OLE_sn2_c)
   Octadecenoyl-CoA (n-C18:1CoA) + 1-18:1(9Z)-2-lysophosphatidylcholine => CoA + Phosphatidylcholine(18:1(9Z)/18:1(9Z))  (cytosol)
   Genes: PHATRDRAFT_20460

356. 2-lysophosphatidylcholine O-acyl transferase (18:1(9Z)/18:2(9Z,12Z)) (LPCAT_OLE_LNA_sn2_c)
   Linoleic coenzyme A + 1-18:1(9Z)-2-lysophosphatidylcholine => CoA + Phosphatidylcholine(18:1(9Z)/18:2(9Z,12Z))  (cytosol)
   Genes: PHATRDRAFT_20460

357. 2-lysophosphatidylcholine O-acyl transferase (18:1(9Z)/18:3(9Z,12Z,15Z)) (LPCAT_OLE_ALNA_sn2_c)
   Alpha-Linolenoyl-CoA + 1-18:1(9Z)-2-lysophosphatidylcholine => CoA + Phosphatidylcholine(18:1(9Z)/18:3(9Z,12Z,15Z))  (cytosol)
   Genes: PHATRDRAFT_20460

358. 2-lysophosphatidylcholine O-acyl transferase (18:1(9Z)/18:3(6Z,9Z,12Z)) (LPCAT_OLE_GLNA_sn2_c)
   Gamma-linolenoyl-CoA + 1-18:1(9Z)-2-lysophosphatidylcholine => CoA + Phosphatidylcholine(18:1(9Z)/18:3(6Z,9Z,12Z))  (cytosol)
   Genes: PHATRDRAFT_20460

359. 2-lysophosphatidylcholine O-acyl transferase (18:1(9Z)/20:5(5Z,8Z,11Z,14Z,17Z)) (LPCAT_OLE_EPA_sn2_c)
   Timnodonyl coenzyme A + 1-18:1(9Z)-2-lysophosphatidylcholine => CoA + Phosphatidylcholine(18:1(9Z)/20:5(5Z,8Z,11Z,14Z,17Z))  (cytosol)
   Genes: PHATRDRAFT_20460

360. 2-lysophosphatidylcholine O-acyl transferase (18:1(9Z)/22:6(4Z,7Z,10Z,13Z,16Z,19Z)) (LPCAT_OLE_DHA_sn2_c)
   Cervonyl coenzyme A + 1-18:1(9Z)-2-lysophosphatidylcholine => CoA + Phosphatidylcholine(18:1(9Z)/22:6(4Z,7Z,10Z,13Z,16Z,19Z))  (cytosol)
   Genes: PHATRDRAFT_20460

361. 2-lysophosphatidylcholine O-acyl transferase (18:1(9Z)/20:4(5Z,8Z,11Z,14Z)) (LPCAT_OLE_ARA_sn2_c)
   1-18:1(9Z)-2-lysophosphatidylcholine + C20:4-CoA => CoA + Phosphatidylcholine(18:1(9Z)/20:4(5Z,8Z,11Z,14Z))  (cytosol)
   Genes: PHATRDRAFT_20460

362. 2-lysophosphatidylcholine O-acyl transferase (20:5(5Z,8Z,11Z,14Z,17Z)/14:0) (LPCAT_EPA_MYRS_sn2_c)
   Tetradecanoyl-CoA (n-C14:0CoA) + 1-20:5(5Z,8Z,11Z,14Z,17Z)-2-lysophosphatidylcholine => CoA + Phosphatidylcholine(20:5(5Z,8Z,11Z,14Z,17Z)/14:0)  (cytosol)
   Genes: PHATRDRAFT_20460

363. 2-lysophosphatidylcholine O-acyl transferase (20:5(5Z,8Z,11Z,14Z,17Z)/16:0) (LPCAT_EPA_PALM_sn2_c)
   Palmitoyl-CoA (n-C16:0CoA) + 1-20:5(5Z,8Z,11Z,14Z,17Z)-2-lysophosphatidylcholine => CoA + Phosphatidylcholine(20:5(5Z,8Z,11Z,14Z,17Z)/16:0)  (cytosol)
   Genes: PHATRDRAFT_20460

364. 2-lysophosphatidylcholine O-acyl transferase (20:5(5Z,8Z,11Z,14Z,17Z)/16:1(9Z)) (LPCAT_EPA_HDE_sn2_c)
   Hexadecenoyl-CoA (n-C16:1CoA) + 1-20:5(5Z,8Z,11Z,14Z,17Z)-2-lysophosphatidylcholine => CoA + Phosphatidylcholine(20:5(5Z,8Z,11Z,14Z,17Z)/16:1(9Z))  (cytosol)
   Genes: PHATRDRAFT_20460

365. 2-lysophosphatidylcholine O-acyl transferase (20:5(5Z,8Z,11Z,14Z,17Z)/18:0) (LPCAT_EPA_STC_sn2_c)
   Octadecanoyl-coa + 1-20:5(5Z,8Z,11Z,14Z,17Z)-2-lysophosphatidylcholine => CoA + Phosphatidylcholine(20:5(5Z,8Z,11Z,14Z,17Z)/18:0)  (cytosol)
   Genes: PHATRDRAFT_20460

366. 2-lysophosphatidylcholine O-acyl transferase (20:5(5Z,8Z,11Z,14Z,17Z)/18:1(9Z)) (LPCAT_EPA_OLE_sn2_c)
   Octadecenoyl-CoA (n-C18:1CoA) + 1-20:5(5Z,8Z,11Z,14Z,17Z)-2-lysophosphatidylcholine => CoA + Phosphatidylcholine(20:5(5Z,8Z,11Z,14Z,17Z)/18:1(9Z))  (cytosol)
   Genes: PHATRDRAFT_20460

367. 2-lysophosphatidylcholine O-acyl transferase (20:5(5Z,8Z,11Z,14Z,17Z)/18:2(9Z,12Z)) (LPCAT_EPA_LNA_sn2_c)
   Linoleic coenzyme A + 1-20:5(5Z,8Z,11Z,14Z,17Z)-2-lysophosphatidylcholine => CoA + Phosphatidylcholine(20:5(5Z,8Z,11Z,14Z,17Z)/18:2(9Z,12Z))  (cytosol)
   Genes: PHATRDRAFT_20460

368. 2-lysophosphatidylcholine O-acyl transferase (20:5(5Z,8Z,11Z,14Z,17Z)/18:3(9Z,12Z,15Z)) (LPCAT_EPA_ALNA_sn2_c)
   Alpha-Linolenoyl-CoA + 1-20:5(5Z,8Z,11Z,14Z,17Z)-2-lysophosphatidylcholine => CoA + Phosphatidylcholine(20:5(5Z,8Z,11Z,14Z,17Z)/18:3(9Z,12Z,15Z))  (cytosol)
   Genes: PHATRDRAFT_20460

369. 2-lysophosphatidylcholine O-acyl transferase (20:5(5Z,8Z,11Z,14Z,17Z)/18:3(6Z,9Z,12Z)) (LPCAT_EPA_GLNA_sn2_c)
   Gamma-linolenoyl-CoA + 1-20:5(5Z,8Z,11Z,14Z,17Z)-2-lysophosphatidylcholine => CoA + Phosphatidylcholine(20:5(5Z,8Z,11Z,14Z,17Z)/18:3(6Z,9Z,12Z))  (cytosol)
   Genes: PHATRDRAFT_20460

370. 2-lysophosphatidylcholine O-acyl transferase (20:5(5Z,8Z,11Z,14Z,17Z)/20:5(5Z,8Z,11Z,14Z,17Z)) (LPCAT_EPA_EPA_sn2_c)
   Timnodonyl coenzyme A + 1-20:5(5Z,8Z,11Z,14Z,17Z)-2-lysophosphatidylcholine => CoA + Phosphatidylcholine(20:5(5Z,8Z,11Z,14Z,17Z)/20:5(5Z,8Z,11Z,14Z,17Z))  (cytosol)
   Genes: PHATRDRAFT_20460

371. 2-lysophosphatidylcholine O-acyl transferase (20:5(5Z,8Z,11Z,14Z,17Z)/22:6(4Z,7Z,10Z,13Z,16Z,19Z)) (LPCAT_EPA_DHA_sn2_c)
   Cervonyl coenzyme A + 1-20:5(5Z,8Z,11Z,14Z,17Z)-2-lysophosphatidylcholine => CoA + Phosphatidylcholine(20:5(5Z,8Z,11Z,14Z,17Z)/22:6(4Z,7Z,10Z,13Z,16Z,19Z))  (cytosol)
   Genes: PHATRDRAFT_20460

372. 2-lysophosphatidylcholine O-acyl transferase (20:5(5Z,8Z,11Z,14Z,17Z)/20:4(5Z,8Z,11Z,14Z)) (LPCAT_EPA_ARA_sn2_c)
   1-20:5(5Z,8Z,11Z,14Z,17Z)-2-lysophosphatidylcholine + C20:4-CoA => CoA + Phosphatidylcholine(20:5(5Z,8Z,11Z,14Z,17Z)/20:4(5Z,8Z,11Z,14Z))  (cytosol)
   Genes: PHATRDRAFT_20460

373. 2-lysophosphatidylcholine O-acyl transferase (22:6(4Z,7Z,10Z,13Z,16Z,19Z)/14:0) (LPCAT_DHA_MYRS_sn2_c)
   Tetradecanoyl-CoA (n-C14:0CoA) + 1-22:6(4Z,7Z,10Z,13Z,16Z,19Z)-2-lysophosphatidylcholine => CoA + Phosphatidylcholine(22:6(4Z,7Z,10Z,13Z,16Z,19Z)/14:0)  (cytosol)
   Genes: PHATRDRAFT_20460

374. 2-lysophosphatidylcholine O-acyl transferase (22:6(4Z,7Z,10Z,13Z,16Z,19Z)/16:0) (LPCAT_DHA_PALM_sn2_c)
   Palmitoyl-CoA (n-C16:0CoA) + 1-22:6(4Z,7Z,10Z,13Z,16Z,19Z)-2-lysophosphatidylcholine => CoA + Phosphatidylcholine(22:6(4Z,7Z,10Z,13Z,16Z,19Z)/16:0)  (cytosol)
   Genes: PHATRDRAFT_20460

375. 2-lysophosphatidylcholine O-acyl transferase (22:6(4Z,7Z,10Z,13Z,16Z,19Z)/16:1(9Z)) (LPCAT_DHA_HDE_sn2_c)
   Hexadecenoyl-CoA (n-C16:1CoA) + 1-22:6(4Z,7Z,10Z,13Z,16Z,19Z)-2-lysophosphatidylcholine => CoA + Phosphatidylcholine(22:6(4Z,7Z,10Z,13Z,16Z,19Z)/16:1(9Z))  (cytosol)
   Genes: PHATRDRAFT_20460

376. 2-lysophosphatidylcholine O-acyl transferase (22:6(4Z,7Z,10Z,13Z,16Z,19Z)/18:0) (LPCAT_DHA_STC_sn2_c)
   Octadecanoyl-coa + 1-22:6(4Z,7Z,10Z,13Z,16Z,19Z)-2-lysophosphatidylcholine => CoA + Phosphatidylcholine(22:6(4Z,7Z,10Z,13Z,16Z,19Z)/18:0)  (cytosol)
   Genes: PHATRDRAFT_20460

377. 2-lysophosphatidylcholine O-acyl transferase (22:6(4Z,7Z,10Z,13Z,16Z,19Z)/18:1(9Z)) (LPCAT_DHA_OLE_sn2_c)
   Octadecenoyl-CoA (n-C18:1CoA) + 1-22:6(4Z,7Z,10Z,13Z,16Z,19Z)-2-lysophosphatidylcholine => CoA + Phosphatidylcholine(22:6(4Z,7Z,10Z,13Z,16Z,19Z)/18:1(9Z))  (cytosol)
   Genes: PHATRDRAFT_20460

378. 2-lysophosphatidylcholine O-acyl transferase (22:6(4Z,7Z,10Z,13Z,16Z,19Z)/18:2(9Z,12Z)) (LPCAT_DHA_LNA_sn2_c)
   Linoleic coenzyme A + 1-22:6(4Z,7Z,10Z,13Z,16Z,19Z)-2-lysophosphatidylcholine => CoA + Phosphatidylcholine(22:6(4Z,7Z,10Z,13Z,16Z,19Z)/18:2(9Z,12Z))  (cytosol)
   Genes: PHATRDRAFT_20460